One subsystem of AGORA2 Escherichia coli 2860650, a genome-scale metabolic model of Escherichia coli 2860650, version 2.01: 31 reactions and 44 genes.

- 5-Dehydro-D-gluconate + H+ + NADPH <=> D-gluconate + NADP+ in the cytosol. 5-dehydro-D-gluconate reductase (EC 1.1.1.69), no gene assigned.
- D-gluconate => 2-Dehydro-3-deoxy-D-gluconate + H2O in the cytosol. Gluconate dehydratase (EC 4.2.1.39), encoded by WP_001273741.1.
- ATP + D-gluconate => 6-Phospho-D-gluconate + ADP + H+ in the cytosol. gluconokinase (EC 2.7.1.12), encoded by (WP_000108330.1 or EC2860650_RS20980) or (WP_000108330.1 or EC2860650_RS20980).
- 6-Phospho-D-gluconate => 2-Dehydro-3-deoxy-D-gluconate 6-phosphate + H2O in the cytosol. 6-phosphogluconate dehydratase (EC 4.2.1.12), encoded by 1116022.3.1969_2.peg.
- 2-Dehydro-3-deoxy-D-gluconate 6-phosphate => Glyceraldehyde 3-phosphate + Pyruvate in the cytosol. 2-dehydro-3-deoxy-phosphogluconate aldolase (EC 4.1.2.14), no gene assigned.
- 2-deoxy-D-ribose 5-phosphate(2-) <=> Acetaldehyde + Glyceraldehyde 3-phosphate in the cytosol. 2-Deoxy-D-ribose-5-phosphate acetaldehyde-lyase (EC 4.1.2.4), encoded by EC2860650_RS26210.
- Glyceraldehyde 3-phosphate + Sedoheptulose 7-phosphate <=> D-Erythrose 4-phosphate + D-Fructose 6-phosphate in the cytosol. Transaldolase (EC 2.2.1.2), encoded by 1116022.3.2982_41.peg or 1116022.3.368_41.peg.
- Sedoheptulose 1,7-bisphosphate <=> Dihydroxyacetone phosphate + D-Erythrose 4-phosphate in the cytosol. Sedoheptulose 1,7-bisphosphate D-glyceraldehyde-3-phosphate-lyase (EC 4.1.2.13), encoded by (EC2860650_RS01325 or EC2860650_RS17945) or EC2860650_RS13455 or WP_001399308.1.
- D-Erythrose 4-phosphate + D-xylulose 5-phosphate(2-) <=> D-Fructose 6-phosphate + Glyceraldehyde 3-phosphate in the cytosol. Transketolase (EC 2.2.1.1), encoded by 1116022.3.2983_42.peg or 1116022.3.3546_42.peg.
- H+ + Thiamine diphosphate + D-xylulose 5-phosphate(2-) <=> alpha,beta-Dihydroxyethyl-ThDP + Glyceraldehyde 3-phosphate in the cytosol. D-xylulose-5-phosphate:thiamin diphosphate glycolaldehydetransferase, encoded by WP_000006806.1.
- alpha-D-Ribose 5-phosphate + D-xylulose 5-phosphate(2-) <=> Glyceraldehyde 3-phosphate + Sedoheptulose 7-phosphate in the cytosol. Transketolase (EC 2.2.1.1), encoded by 1116022.3.2983_42.peg or 1116022.3.3546_42.peg.
- ATP + Sedoheptulose 7-phosphate => ADP + H+ + Sedoheptulose 1,7-bisphosphate in the cytosol. ATPSedoheptulose 7-phosphate 1-phosphotransferase (EC 2.7.1.11), encoded by EC2860650_RS23560.
- 6-Phospho-D-gluconate + NADP+ => CO2 + NADPH + D-ribulose 5-phosphate(2-) in the cytosol. Phosphogluconate Dehydrogenase (EC 1.1.1.351, 1.1.1.44), encoded by 1116022.3.2559_18.peg.
- D-ribulose 5-phosphate(2-) <=> D-xylulose 5-phosphate(2-) in the cytosol. Ribulose 5-Phosphate 3-Epimerase (EC 5.1.3.1), encoded by (WP_000816280.1 or EC2860650_RS20715) or (WP_001100786.1 or EC2860650_RS13110).
- alpha-D-Ribose 5-phosphate <=> D-ribulose 5-phosphate(2-) in the cytosol. Ribose-5-Phosphate Isomerase (EC 5.3.1.6), encoded by 1116022.3.4819_40.peg.
- ATP + 2-deoxy-D-ribose => 2-deoxy-D-ribose 5-phosphate(2-) + ADP + H+ in the cytosol. Deoxyribokinase (EC 2.7.1.15), encoded by WP_001300603.1 or EC2860650_RS22665 or WP_000621656.1.
- 2-Deoxy-D-ribose 1-phosphate <=> 2-deoxy-D-ribose 5-phosphate(2-) in the cytosol. 2-Deoxy-D-Ribose 1-Phosphate 1, 5-Phosphomutase Ec:5.4.2.7, encoded by (WP_000816471.1 or EC2860650_RS26220 or WP_000090635.1) or (EC2860650_RS24815 or EC2860650_RS00415).
- beta-D-glucose 6-phosphate + NADP+ <=> 6-phospho-D-glucono-1,5-lactone + H+ + NADPH in the cytosol. beta-D-Glucose-6-phosphateNADP+ 1-oxoreductase (EC 1.1.1.49), encoded by 1116022.3.1968_46.peg.
- 6-phospho-D-glucono-1,5-lactone + H2O => 6-Phospho-D-gluconate + H+ in the cytosol. 6-Phosphogluconolactonase (EC 3.1.1.31), encoded by 1116022.3.1111_32.peg.
- D-Glucose 6-phosphate + NADP+ => 6-phospho-D-glucono-1,5-lactone + H+ + NADPH in the cytosol. glucose 6-phosphate dehydrogenase, encoded by 1116022.3.1968_46.peg.
- D-glucose [periplasm] + H2O [periplasm] + Ubiquinone-8 [cytosol] => D-gluconate [periplasm] + H+ [periplasm] + Ubiquinol-8 [cytosol]. Glucose dehydrogenase (ubiquinone-8 as acceptor), periplasmatic, no gene assigned.
- beta D-glucose + Menaquinone 8 <=> Gluconolactone + Menaquinol 8 in the cytosol. beta-D-Glucose:quinone 1-oxoreductase (menaquinone), encoded by 1116022.3.483_17.peg.
- beta D-glucose + Ubiquinone-8 => Gluconolactone + Ubiquinol-8 in the cytosol. beta-D-Glucose:quinone 1-oxoreductase (ubiquinone), irreversible, encoded by 1116022.3.483_17.peg.
- Sedoheptulose + ATP <=> Sedoheptulose 1-phosphate + ADP + H+ in the cytosol. ATP:Sedoheptulose 1-Phosphotransferase (EC 2.7.1.3), encoded by EC2860650_RS23900.
- 5-Dehydro-D-gluconate + H+ + NADH <=> L-Idonate + NAD+ in the cytosol. L-idonate 5-dehydrogenase (EC 1.1.1.264), no gene assigned.
- alpha-D-Ribose 1-phosphate <=> alpha-D-Ribose 5-phosphate in the cytosol. Phosphopentomutase (EC 5.4.2.-, 5.4.2.2, 5.4.2.7), encoded by (WP_000090635.1 or WP_000816471.1 or EC2860650_RS26220) or (WP_000775799.1 or EC2860650_RS09460) or (EC2860650_RS00415 or EC2860650_RS24815).
- ATP + alpha-D-Ribose 5-phosphate <=> AMP + H+ + 5-Phospho-alpha-D-ribose 1-diphosphate in the cytosol. Phosphoribosylpyrophosphate Synthetase (EC 2.7.6.1), encoded by EC2860650_RS08870 or WP_001298109.1.
- ATP + D-ribose => ADP + H+ + alpha-D-Ribose 5-phosphate in the cytosol. Ribokinase (EC 2.7.1.15), encoded by WP_001300603.1 or WP_000621656.1 or EC2860650_RS22665.
- ATP + D-ribulose => ADP + H+ + D-ribulose 5-phosphate(2-) in the cytosol. D-Ribulokinase (EC 2.7.1.47), encoded by (WP_000951778.1 or EC2860650_RS02160) or (WP_000551481.1 or EC2860650_RS17235) or (WP_001195602.1 or EC2860650_RS13490).
- ATP + L-Ribulose => ADP + H+ + L-Ribulose 5-phosphate in the cytosol. L-ribulokinase (L-ribulose) (EC 2.7.1.16), encoded by EC2860650_RS02160 or WP_000951778.1.
- ATP + D-xylulose => ADP + H+ + D-xylulose 5-phosphate(2-) in the cytosol. Xylulokinase (EC 2.7.1.17), encoded by EC2860650_RS21540.

Genes: WP_001300603.1, EC2860650_RS22665, WP_000621656.1, EC2860650_RS26210, 1116022.3.1969_2.peg, EC2860650_RS01325, EC2860650_RS17945, EC2860650_RS13455, WP_001399308.1, 1116022.3.1968_46.peg, WP_001273741.1, 1116022.3.2559_18.peg, WP_000108330.1, EC2860650_RS20980, 1116022.3.483_17.peg, EC2860650_RS23900, EC2860650_RS23560, 1116022.3.1111_32.peg, WP_000090635.1, WP_000816471.1, EC2860650_RS26220, WP_000775799.1, EC2860650_RS09460, EC2860650_RS00415, EC2860650_RS24815, EC2860650_RS08870, WP_001298109.1, WP_000951778.1, EC2860650_RS02160, WP_000551481.1, EC2860650_RS17235, WP_001195602.1, EC2860650_RS13490, WP_000816280.1, EC2860650_RS20715, WP_001100786.1, EC2860650_RS13110, 1116022.3.4819_40.peg, 1116022.3.2982_41.peg, 1116022.3.368_41.peg, WP_000006806.1, 1116022.3.2983_42.peg, 1116022.3.3546_42.peg, EC2860650_RS21540

Subsystem: Pentose phosphate pathway